EMBL GEMs Serratia fonticola DSM 4576: Threonine and Lysine Metabolism
Organism: Serratia fonticola DSM 4576
15 reactions and 24 genes.
The model file names no subsystems; reactions are grouped by the subsystem or pathway that their identifiers have in BiGG, VMH, KEGG or MetaCyc, so a group may be only a fragment of its pathway.

1. Aspartate kinase (ASPK), EC 2.7.2.4
   L-Aspartate + ATP ⇌ 4-Phospho-L-aspartate + ADP  (cytosol)
   Genes: WN53_RS06995 or thrA or lysC

2. Aspartate-semialdehyde dehydrogenase (ASAD), EC 1.2.1.11
   L-Aspartate 4-semialdehyde + NADP+ + Phosphate ⇌ 4-Phospho-L-aspartate + H+ + NADPH  (cytosol)
   Genes: asd or WN53_RS25915

3. L-allo-threonine dehydrogenase (ATHRDHr), EC 1.1.1.381
   L-Allo-threonine + NADP+ ⇌ L-2-Amino-3-oxobutanoate + H+ + NADPH  (cytosol)
   Genes: WN53_RS04450 or ydfG

4. Homoserine dehydrogenase (NADPH) (HSDy), EC 1.1.1.3
   L-Homoserine + NADP+ ⇌ L-Aspartate 4-semialdehyde + H+ + NADPH  (cytosol)
   Genes: WN53_RS06995 or thrA

5. Dihydrodipicolinate synthase (DHDPS)
   L-Aspartate 4-semialdehyde + Pyruvate → 2,3-Dihydrodipicolinate + H+ + 2 H2O  (cytosol)
   Genes: dapA or WN53_RS24680 or dapA or WN53_RS20930

6. Dihydrodipicolinate reductase (NADPH) (DHDPRy), EC 1.3.1.26
   2,3-Dihydrodipicolinate + H+ + NADPH → NADP+ + 2,3,4,5-Tetrahydrodipicolinate  (cytosol)
   Genes: dapB

7. Tetrahydrodipicolinate succinylase (THDPS), EC 2.3.1.117
   H2O + Succinyl-CoA + 2,3,4,5-Tetrahydrodipicolinate → CoA + N-Succinyl-2-L-amino-6-oxoheptanedioate  (cytosol)
   Genes: dapD

8. Succinyldiaminopimelate transaminase (SDPTA), EC 2.6.1.17
   2-Oxoglutarate + N-Succinyl-LL-2,6-diaminoheptanedioate ⇌ L-Glutamate + N-Succinyl-2-L-amino-6-oxoheptanedioate  (cytosol)
   Genes: argD or WN53_RS18200 or WN53_RS21120 or WN53_RS23595

9. Homoserine kinase (HSK), EC 2.7.1.39
   ATP + L-Homoserine → ADP + H+ + O-Phospho-L-homoserine  (cytosol)
   Genes: thrB

10. Threonine synthase (THRS), EC 4.2.3.1
   H2O + O-Phospho-L-homoserine → Phosphate + L-Threonine  (cytosol)
   Genes: thrC

11. Phospho-L-threonine phosphatase (periplasmic) (PTHRpp), EC 3.1.3
   H2O + L-Threonine O-3-phosphate → Phosphate + L-Threonine  (periplasm)

12. Succinyl-diaminopimelate desuccinylase (SDPDS), EC 3.5.1.18
   H2O + N-Succinyl-LL-2,6-diaminoheptanedioate → LL-2,6-Diaminoheptanedioate + Succinate  (cytosol)
   Genes: dapE or WN53_RS18655

13. Diaminopimelate epimerase (DAPE), EC 5.1.1.7
   LL-2,6-Diaminoheptanedioate ⇌ Meso-2,6-Diaminoheptanedioate  (cytosol)
   Genes: dapF

14. Diaminopimelate decarboxylase (DAPDC), EC 4.1.1.20
   Meso-2,6-Diaminoheptanedioate + H+ → CO2 + L-Lysine  (cytosol)
   Genes: lysA

15. Lysine decarboxylase (LYSDC), EC 4.1.1.18
   H+ + L-Lysine → 1,5-Diaminopentane + CO2  (cytosol)
   Genes: cadA or WN53_RS01660

Genes: asd, WN53_RS25915, WN53_RS06995, thrA, lysC, WN53_RS04450, ydfG, lysA, dapF, dapB, dapA, WN53_RS24680, WN53_RS20930, thrB, cadA, WN53_RS01660, dapE, WN53_RS18655, argD, WN53_RS18200, WN53_RS21120, WN53_RS23595, dapD, thrC